Transport in an organism or community that the file does not name (part 3 of 3)
Subsystem of S46_minglc_871_04-11-2021 (andreas-wagner-uzh/community-assembly-2022), a genome-scale metabolic model of an organism or community that the file does not name. It holds 775 reactions.
The model file names no subsystems; reactions are grouped by the subsystem or pathway that their identifiers have in BiGG, VMH, KEGG or MetaCyc, so a group may be only a fragment of its pathway.

- H+ [periplasm] + 5dglcn [periplasm] ⇌ H+ [cytosol] + 5dglcn [cytosol]. ijo1366_T_ECOLI_1445_5DGLCNt2rpp, no gene assigned.
- metsox-R-L [extracellular space] ⇌ metsox-R-L [periplasm]. ijo1366_T_ECOLI_1952_METSOX2tex, no gene assigned.
- H2O [cytosol] + ATP [cytosol] + metsox-R-L [periplasm] → ADP [cytosol] + Phosphate [cytosol] + H+ [cytosol] + metsox-R-L [cytosol]. T_ECOLI_1589_METSOX2abcpp, no gene assigned.
- H2O [cytosol] + ATP [cytosol] + metsox-R-L [periplasm] → ADP [cytosol] + Phosphate [cytosol] + H+ [cytosol] + L-methionine-R-sulfoxide; C15998 [cytosol]. L-methionine R-oxide transport via ABC system (periplasm), no gene assigned.
- udpg [extracellular space] ⇌ udpg [periplasm]. ijo1366_T_ECOLI_2057_UDPGtex, no gene assigned.
- gthrd [extracellular space] ⇌ gthrd [periplasm]. ijo1366_T_ECOLI_1832_GTHRDtex, no gene assigned.
- H2O [cytosol] + ATP [cytosol] + gthrd [periplasm] → ADP [cytosol] + Phosphate [cytosol] + GSH [cytosol] + H+ [cytosol]. ijo1366_T_ECOLI_1571_GTHRDabcpp, no gene assigned.
- H2O [cytosol] + ATP [cytosol] + GSH [cytosol] → ADP [cytosol] + Phosphate [cytosol] + gthrd [periplasm] + H+ [cytosol]. ijo1366_T_ECOLI_1570_GTHRDabc2pp, no gene assigned.
- malttr [extracellular space] → malttr [periplasm]. ijo1366_T_ECOLI_1941_MALTTRtexi, no gene assigned.
- H2O [cytosol] + ATP [cytosol] + malttr [periplasm] → ADP [cytosol] + Phosphate [cytosol] + H+ [cytosol] + malttr [cytosol]. ijo1366_T_ECOLI_1585_MALTTRabcpp, no gene assigned.
- aacald [cytosol] → aacald [extracellular space]. T_ECOLI_282_DM_AACALD, no gene assigned.
- all-D [extracellular space] ⇌ all-D [periplasm]. ijo1366_T_ECOLI_1490_ALLtex, no gene assigned.
- H2O [cytosol] + ATP [cytosol] + all-D [periplasm] → ADP [cytosol] + Phosphate [cytosol] + H+ [cytosol] + all-D [cytosol]. ijo1366_T_ECOLI_1491_ALLabcpp, no gene assigned.
- galctn-L [extracellular space] ⇌ galctn-L [periplasm]. T_ECOLI_1783_GALCTNLtex, no gene assigned.
- H+ [periplasm] + galctn-L [periplasm] → H+ [cytosol] + galctn-L [cytosol]. T_ECOLI_1784_GALCTNLt2pp, no gene assigned.
- O-Acetyl-L-serine [cytosol] → acser [periplasm]. ijo1366_T_ECOLI_1465_ACSERtpp, no gene assigned.
- tre [extracellular space] ⇌ tre [periplasm]. ijo1366_T_ECOLI_2045_TREtex, no gene assigned.
- Phosphoenolpyruvate [cytosol] + tre [periplasm] → Pyruvate [cytosol] + tre6p [cytosol]. ijo1366_T_ECOLI_2003_TREptspp, no gene assigned.
- glyb [extracellular space] ⇌ glyb [periplasm]. ijo1366_T_ECOLI_1816_GLYBtex, no gene assigned.
- H2O [cytosol] + ATP [cytosol] + glyb [periplasm] → ADP [cytosol] + Phosphate [cytosol] + H+ [cytosol] + glyb [cytosol]. ijo1366_T_ECOLI_1568_GLYBabcpp, no gene assigned.
- H+ [periplasm] + glyb [periplasm] → H+ [cytosol] + glyb [cytosol]. ijo1366_T_ECOLI_1817_GLYBt2pp, no gene assigned.
- H2O [cytosol] + ATP [cytosol] + Cold adapted KDO(2)-lipid (A) [cytosol] → ADP [cytosol] + Phosphate [cytosol] + H+ [cytosol] + lipa_cold [periplasm]. ijo1366_ECOLI_1579_LIPACabcpp_nottransport, no gene assigned.
- lipa_cold [periplasm] → lipa_cold [extracellular space]. ECOLI_1931_CLIPAtex_nottransport, no gene assigned.
- H2O [cytosol] + ATP [cytosol] + lipa_cold [periplasm] → ADP [cytosol] + Phosphate [cytosol] + H+ [cytosol] + lipa_cold [extracellular space]. Cold lipid A transport via ABC system (periplasm to extracellular), no gene assigned.
- H+ [periplasm] + fe3hox [extracellular space] → H+ [cytosol] + fe3hox [periplasm]. ijo1366_T_ECOLI_1741_FE3HOXtonex, no gene assigned.
- H2O [cytosol] + ATP [cytosol] + fe3hox [periplasm] → ADP [cytosol] + Phosphate [cytosol] + H+ [cytosol] + fe3hox [cytosol]. ijo1366_T_ECOLI_1555_FE3HOXabcpp, no gene assigned.
- Phosphate [periplasm] + H+ [periplasm] ⇌ Phosphate [cytosol] + H+ [cytosol]. ijo1366_T_ECOLI_1869_PIt2rpp, no gene assigned.
- pi [extracellular space] ⇌ Phosphate [periplasm]. ijo1366_T_ECOLI_2006_PItex, no gene assigned.
- malthx [extracellular space] → malthx [periplasm]. ijo1366_T_ECOLI_1939_MALTHXtexi, no gene assigned.
- H2O [cytosol] + ATP [cytosol] + malthx [periplasm] → ADP [cytosol] + Phosphate [cytosol] + H+ [cytosol] + Maltohexaose [cytosol]. ijo1366_T_ECOLI_1583_MALTHXabcpp, no gene assigned.
- cytd [extracellular space] ⇌ cytd [periplasm]. ijo1366_T_ECOLI_1688_CYTDtex, no gene assigned.
- H+ [periplasm] + cytd [periplasm] ⇌ H+ [cytosol] + cytd [cytosol]. ijo1366_T_ECOLI_1690_CYTDt2rpp, no gene assigned.
- H+ [periplasm] + cytd [periplasm] → H+ [cytosol] + cytd [cytosol]. ijo1366_T_ECOLI_1689_CYTDt2pp, no gene assigned.
- anhgm [extracellular space] ⇌ anhgm [periplasm]. ijo1366_T_ECOLI_1495_ANHGMtex, no gene assigned.
- H+ [periplasm] + anhgm [periplasm] → H+ [cytosol] + N-Acetyl-D-glucosamine(anhydrous)N-Acetylmuramic acid [cytosol]. ijo1366_ECOLI_1496_AGMt2pp_nottransport, no gene assigned.
- tcynt [extracellular space] ⇌ tcynt [periplasm]. ijo1366_T_ECOLI_2037_TCYNTtex, no gene assigned.
- tsul [extracellular space] ⇌ tsul [periplasm]. ijo1366_T_ECOLI_2047_TSULtex, no gene assigned.
- H2O [cytosol] + ATP [cytosol] + tsul [periplasm] → ADP [cytosol] + Phosphate [cytosol] + H+ [cytosol] + tsul [cytosol]. ijo1366_T_ECOLI_1637_TSULabcpp, no gene assigned.
- glyald [extracellular space] ⇌ glyald [periplasm]. ijo1366_T_ECOLI_1814_GLYALDtex, no gene assigned.
- glyald [periplasm] ⇌ glyald [cytosol]. ijo1366_T_ECOLI_1815_GLYALDtpp, no gene assigned.
- tyr-L [extracellular space] ⇌ tyr-L [periplasm]. ijo1366_T_ECOLI_2052_TYRtex, no gene assigned.
- H+ [periplasm] + tyr-L [periplasm] ⇌ H+ [cytosol] + L-Tyrosine [cytosol]. ijo1366_T_ECOLI_1886_TYRt2rpp, no gene assigned.
- gua [extracellular space] ⇌ gua [periplasm]. ijo1366_T_ECOLI_1834_GUAtex, no gene assigned.
- gua [periplasm] ⇌ gua [cytosol]. ijo1366_T_ECOLI_1836_GUAtpp, no gene assigned.
- H+ [periplasm] + gua [periplasm] → H+ [cytosol] + gua [cytosol]. ijo1366_T_ECOLI_1835_GUAt2pp, no gene assigned.
- 2agpe120 [periplasm] → 2-Acyl-sn-glycero-3-phosphoethanolamine (n-C12:0) [cytosol]. ijo1366_T_ECOLI_1404_2AGPE120tipp, no gene assigned.
- ins [extracellular space] ⇌ ins [periplasm]. ijo1366_T_ECOLI_1919_INStex, no gene assigned.
- H+ [periplasm] + ins [periplasm] ⇌ H+ [cytosol] + ins [cytosol]. ijo1366_T_ECOLI_1847_INSt2rpp, no gene assigned.
- H+ [periplasm] + ins [periplasm] → H+ [cytosol] + ins [cytosol]. ijo1366_T_ECOLI_1846_INSt2pp, no gene assigned.
- ala-D [extracellular space] ⇌ ala-D [periplasm]. ijo1366_T_ECOLI_1482_DALAtex, no gene assigned.
- H+ [periplasm] + ala-D [periplasm] → H+ [cytosol] + D-Alanine [cytosol]. ijo1366_T_ECOLI_1483_DALAt2pp, no gene assigned.
- H+ [periplasm] + thym [cytosol] → H+ [cytosol] + thym [periplasm]. ijo1366_T_ECOLI_1882_THYMt3pp, no gene assigned.
- alltn [extracellular space] ⇌ alltn [periplasm]. ijo1366_T_ECOLI_1492_ALLTNtex, no gene assigned.
- H+ [periplasm] + alltn [periplasm] ⇌ H+ [cytosol] + alltn [cytosol]. ijo1366_T_ECOLI_1493_ALLTNt2rpp, no gene assigned.
- H2O [cytosol] + ATP [cytosol] + Phosphatidylglycerol (dioctadecanoyl, n-C18:0) [cytosol] → ADP [cytosol] + Phosphate [cytosol] + H+ [cytosol] + pg180 [periplasm]. ijo1366_T_ECOLI_1616_PG180abcpp, no gene assigned.
- g3pi [extracellular space] ⇌ g3pi [periplasm]. ijo1366_T_ECOLI_1771_G3PItex, no gene assigned.
- H2O [cytosol] + ATP [cytosol] + g3pi [periplasm] → ADP [cytosol] + Phosphate [cytosol] + H+ [cytosol] + g3pi [cytosol]. ijo1366_T_ECOLI_1562_G3PIabcpp, no gene assigned.
- thm [extracellular space] ⇌ thm [periplasm]. ijo1366_T_ECOLI_2038_THMtex, no gene assigned.
- H2O [cytosol] + ATP [cytosol] + thm [periplasm] → ADP [cytosol] + Phosphate [cytosol] + H+ [cytosol] + thm [cytosol]. ijo1366_T_ECOLI_1635_THMabcpp, no gene assigned.
- acnam [extracellular space] ⇌ acnam [periplasm]. ijo1366_T_ECOLI_1462_ACNAMtex, no gene assigned.
- H+ [periplasm] + acnam [periplasm] → H+ [cytosol] + acnam [cytosol]. ijo1366_T_ECOLI_1463_ACNAMt2pp, no gene assigned.
- nmn [extracellular space] ⇌ nmn [periplasm]. ijo1366_T_ECOLI_1980_NMNtex, no gene assigned.
- H2O [cytosol] + nmn [periplasm] → H+ [cytosol] + ribose-5-phosphate [cytosol] + Nicotinamide [cytosol]. ijo1366_T_ECOLI_1899_NMNt7pp, no gene assigned.
- nmn [periplasm] → Nicotinamide ribonucleotide [cytosol]. ijo1366_T_ECOLI_1981_NMNPtpp, no gene assigned.
- H2O [cytosol] + ATP [cytosol] + Phosphatidylglycerol (didodecanoyl, n-C12:0) [cytosol] → ADP [cytosol] + Phosphate [cytosol] + H+ [cytosol] + pg120 [periplasm]. ijo1366_T_ECOLI_1611_PG120abcpp, no gene assigned.
- udpglcur [extracellular space] ⇌ udpglcur [periplasm]. ijo1366_T_ECOLI_2059_UDPGLCURtex, no gene assigned.
- 5'-deoxyribose [cytosol] → 5'-deoxyribose [extracellular space]. T_ECOLI_270_DM_5DRIB, no gene assigned.
- xyl-D [extracellular space] ⇌ xyl-D [periplasm]. ijo1366_T_ECOLI_2072_XYLtex, no gene assigned.
- H2O [cytosol] + ATP [cytosol] + xyl-D [periplasm] → ADP [cytosol] + Phosphate [cytosol] + H+ [cytosol] + xyl-D [cytosol]. ijo1366_T_ECOLI_1640_XYLabcpp, no gene assigned.
- H+ [periplasm] + xyl-D [periplasm] → H+ [cytosol] + xyl-D [cytosol]. ijo1366_T_ECOLI_1894_XYLt2pp, no gene assigned.
- 2agpg120 [periplasm] → 2-Acyl-sn-glycero-3-phosphoglycerol (n-C12:0) [cytosol]. ijo1366_T_ECOLI_1411_2AGPG120tipp, no gene assigned.
- phe-L [extracellular space] ⇌ phe-L [periplasm]. ijo1366_T_ECOLI_2004_PHEtex, no gene assigned.
- phe-L [periplasm] + H+ [periplasm] ⇌ L-Phenylalanine [cytosol] + H+ [cytosol]. ijo1366_T_ECOLI_1868_PHEt2rpp, no gene assigned.
- udcpp [periplasm] → Undecaprenylphosphate [cytosol]. ijo1366_ECOLI_2055_UDCPPtppi_nottransport, no gene assigned.
- glyclt [extracellular space] ⇌ glyclt [periplasm]. ijo1366_T_ECOLI_1825_GLYCLTtex, no gene assigned.
- man [extracellular space] ⇌ man [periplasm]. ijo1366_T_ECOLI_1943_MANtex, no gene assigned.
- Phosphoenolpyruvate [cytosol] + man [periplasm] → Pyruvate [cytosol] + man6p [cytosol]. ijo1366_T_ECOLI_1944_MANptspp, no gene assigned.
- ddca [extracellular space] → ddca [periplasm]. ijo1366_T_ECOLI_1698_DDCAtexi, no gene assigned.
- ATP [cytosol] + CoA [cytosol] + H+ [periplasm] + ddca [periplasm] → PPi [cytosol] + AMP [cytosol] + H+ [cytosol] + ddcacoa [cytosol]. ijo1366_ECOLI_1530_FACOAL120t2pp_nottransport, no gene assigned.
- ade [extracellular space] ⇌ ade [periplasm]. ijo1366_T_ECOLI_1467_ADEtex, no gene assigned.
- H+ [periplasm] + ade [periplasm] ⇌ H+ [cytosol] + Adenine [cytosol]. ijo1366_T_ECOLI_1468_ADEt2rpp, no gene assigned.
- fe2 [extracellular space] ⇌ Fe2+ [periplasm]. ijo1366_T_ECOLI_1733_FE2tex, no gene assigned.
- H2O [cytosol] + ATP [cytosol] + Fe2+ [periplasm] → ADP [cytosol] + Phosphate [cytosol] + Fe2+ [cytosol] + H+ [cytosol]. ijo1366_T_ECOLI_1551_FE2abcpp, no gene assigned.
- Fe2+ [cytosol] + H+ [periplasm] → Fe2+ [periplasm] + H+ [cytosol]. ijo1366_T_ECOLI_1732_FE2t3pp, no gene assigned.
- Fe2+ [periplasm] + H+ [periplasm] → Fe2+ [cytosol] + H+ [cytosol]. ijo1366_T_ECOLI_1735_FE2t2pp, no gene assigned.
- Fe2+ [periplasm] → Fe2+ [cytosol]. ijo1366_T_ECOLI_1734_FE2tpp, no gene assigned.
- gsn [extracellular space] ⇌ gsn [periplasm]. ijo1366_T_ECOLI_1829_GSNtex, no gene assigned.
- H+ [periplasm] + gsn [periplasm] → H+ [cytosol] + gsn [cytosol]. ijo1366_T_ECOLI_1830_GSNt2pp, no gene assigned.
- xan [extracellular space] ⇌ xan [periplasm]. ijo1366_T_ECOLI_2068_XANtex, no gene assigned.
- H+ [periplasm] + xan [periplasm] → H+ [cytosol] + xan [cytosol]. ijo1366_T_ECOLI_1892_XANt2pp, no gene assigned.
- xan [periplasm] ⇌ xan [cytosol]. ijo1366_T_ECOLI_2069_XANtpp, no gene assigned.
- uacgam [extracellular space] ⇌ uacgam [periplasm]. ijo1366_T_ECOLI_2054_UACGAMtex, no gene assigned.
- dgmp [extracellular space] ⇌ dGMP [periplasm]. ijo1366_T_ECOLI_1699_DGMPtex, no gene assigned.
- g1p [extracellular space] ⇌ g1p [periplasm]. ijo1366_T_ECOLI_1767_G1Ptex, no gene assigned.
- H2O [cytosol] + ATP [cytosol] + Phosphatidylglycerophosphate (dioctadecanoyl, n-C18:0) [cytosol] → ADP [cytosol] + Phosphate [cytosol] + H+ [cytosol] + pgp180 [periplasm]. ijo1366_T_ECOLI_1623_PGP180abcpp, no gene assigned.
- but [extracellular space] ⇌ but [periplasm]. ijo1366_T_ECOLI_1643_BUTtex, no gene assigned.
- H+ [periplasm] + but [periplasm] ⇌ H+ [cytosol] + but [cytosol]. ijo1366_T_ECOLI_1644_BUTt2rpp, no gene assigned.
- H2O [cytosol] + ATP [cytosol] + 1,2-dihexadecanoyl-sn-glycerol 3-phosphate [cytosol] → ADP [cytosol] + Phosphate [cytosol] + H+ [cytosol] + pa160 [periplasm]. ijo1366_T_ECOLI_1600_PA160abcpp, no gene assigned.
- man6p [extracellular space] ⇌ man6p [periplasm]. ijo1366_T_ECOLI_1945_MAN6Ptex, no gene assigned.
- 2 Phosphate [cytosol] + man6p [periplasm] → 2 Phosphate [periplasm] + man6p [cytosol]. ijo1366_T_ECOLI_1946_MAN6Pt6_2pp, no gene assigned.
- pro-L [extracellular space] ⇌ pro-L [periplasm]. ijo1366_T_ECOLI_2013_PROtex, no gene assigned.
- H2O [cytosol] + ATP [cytosol] + pro-L [periplasm] → ADP [cytosol] + Phosphate [cytosol] + H+ [cytosol] + L-Proline [cytosol]. ijo1366_T_ECOLI_1627_PROabcpp, no gene assigned.
- ppa [extracellular space] ⇌ ppa [periplasm]. ijo1366_T_ECOLI_2008_PPAtex, no gene assigned.
- taur [extracellular space] ⇌ taur [periplasm]. ijo1366_T_ECOLI_2036_TAURtex, no gene assigned.
- H2O [cytosol] + ATP [cytosol] + taur [periplasm] → ADP [cytosol] + Phosphate [cytosol] + H+ [cytosol] + taur [cytosol]. ijo1366_T_ECOLI_1634_TAURabcpp, no gene assigned.
- leu-L [extracellular space] ⇌ leu-L [periplasm]. ijo1366_T_ECOLI_1930_LEUtex, no gene assigned.
- H2O [cytosol] + ATP [cytosol] + leu-L [periplasm] → ADP [cytosol] + Phosphate [cytosol] + H+ [cytosol] + L-Leucine [cytosol]. ijo1366_T_ECOLI_1578_LEUabcpp, no gene assigned.
- H+ [periplasm] + leu-L [periplasm] ⇌ H+ [cytosol] + L-Leucine [cytosol]. ijo1366_T_ECOLI_1854_LEUt2rpp, no gene assigned.
- no [extracellular space] ⇌ no [periplasm]. ijo1366_T_ECOLI_1982_NOtex, no gene assigned.
- no [periplasm] ⇌ no [cytosol]. ijo1366_T_ECOLI_1983_NOtpp, no gene assigned.
- 2agpe180 [periplasm] → 2-Acyl-sn-glycero-3-phosphoethanolamine (n-C18:0) [cytosol]. ijo1366_T_ECOLI_1409_2AGPE180tipp, no gene assigned.
- H+ [periplasm] + cpgn [extracellular space] → H+ [cytosol] + cpgn [periplasm]. ijo1366_T_ECOLI_1669_CPGNtonex, no gene assigned.
- H2O [cytosol] + ATP [cytosol] + cpgn [periplasm] → ADP [cytosol] + Phosphate [cytosol] + H+ [cytosol] + cpgn [cytosol]. ijo1366_T_ECOLI_1541_CPGNabcpp, no gene assigned.
- dtmp [extracellular space] ⇌ dtmp [periplasm]. ijo1366_T_ECOLI_1715_DTMPtex, no gene assigned.
- enlipa [periplasm] → enlipa [extracellular space]. ECOLI_1720_ENLIPAtex_nottransport, no gene assigned.
- ala-L [extracellular space] ⇌ L-Alanine [periplasm]. ijo1366_T_ECOLI_1484_ALAtex, no gene assigned.
- L-Alanine [periplasm] + H+ [periplasm] → L-Alanine [cytosol] + H+ [cytosol]. ijo1366_T_ECOLI_1486_ALAt2pp, no gene assigned.
- H2O [cytosol] + ATP [cytosol] + L-Alanine [periplasm] → ADP [cytosol] + Phosphate [cytosol] + L-Alanine [cytosol] + H+ [cytosol]. ijo1366_T_ECOLI_1485_ALAabcpp, no gene assigned.
- mn2 [extracellular space] ⇌ mn2 [periplasm]. ijo1366_T_ECOLI_1958_MNtex, no gene assigned.
- mn2 [periplasm] → Manganese [cytosol]. ijo1366_T_ECOLI_1959_MN2tpp, no gene assigned.
- Manganese [cytosol] + H+ [periplasm] → mn2 [periplasm] + H+ [cytosol]. ijo1366_T_ECOLI_1861_MN2t3pp, no gene assigned.
- mn2 [periplasm] + H+ [periplasm] → Manganese [cytosol] + H+ [cytosol]. ijo1366_T_ECOLI_1862_MNt2pp, no gene assigned.
- H+ [periplasm] + feoxam [extracellular space] → H+ [cytosol] + feoxam [periplasm]. ijo1366_T_ECOLI_1748_FEOXAMtonex, no gene assigned.
- H2O [cytosol] + ATP [cytosol] + feoxam [periplasm] → ADP [cytosol] + Phosphate [cytosol] + H+ [cytosol] + Generic ferrioxamine-Fe-III [cytosol]. ijo1366_T_ECOLI_1558_FEOXAMabcpp, no gene assigned.
- glu-L [extracellular space] ⇌ glu-L [periplasm]. ijo1366_T_ECOLI_1808_GLUtex, no gene assigned.
- H2O [cytosol] + ATP [cytosol] + glu-L [periplasm] → ADP [cytosol] + Phosphate [cytosol] + L-Glutamate [cytosol] + H+ [cytosol]. ijo1366_T_ECOLI_1567_GLUabcpp, no gene assigned.
- 2agpe161 [periplasm] → 2-Acyl-sn-glycero-3-phosphoethanolamine (n-C16:1) [cytosol]. ijo1366_T_ECOLI_1408_2AGPE161tipp, no gene assigned.
- H+ [periplasm] + K+ [cytosol] → H+ [cytosol] + k [periplasm]. ijo1366_T_ECOLI_1848_Kt3pp, no gene assigned.
- H2O [cytosol] + ATP [cytosol] + Phosphatidylglycerol (dihexadecanoyl, n-C16:0) [cytosol] → ADP [cytosol] + Phosphate [cytosol] + H+ [cytosol] + pg160 [periplasm]. ijo1366_T_ECOLI_1614_PG160abcpp, no gene assigned.
- pacald [extracellular space] ⇌ pacald [periplasm]. ijo1366_T_ECOLI_1999_PACALDtex, no gene assigned.
- H+ [periplasm] + pacald [periplasm] ⇌ H+ [cytosol] + pacald [cytosol]. ijo1366_T_ECOLI_1867_PACALDt2rpp, no gene assigned.
- akg [extracellular space] ⇌ akg [periplasm]. ijo1366_T_ECOLI_1478_AKGtex, no gene assigned.
- akg [periplasm] + H+ [periplasm] ⇌ 2-Oxoglutarate [cytosol] + H+ [cytosol]. ijo1366_T_ECOLI_1479_AKGt2rpp, no gene assigned.
- H2O [cytosol] + ATP [cytosol] + Phosphatidylethanolamine (ditetradecanoyl, n-C14:0) [cytosol] → ADP [cytosol] + Phosphate [cytosol] + H+ [cytosol] + pe140 [periplasm]. ijo1366_T_ECOLI_1605_PE140abcpp, no gene assigned.
- ac [extracellular space] ⇌ ac [periplasm]. ijo1366_T_ECOLI_1446_ACtex, no gene assigned.
- rmn [extracellular space] ⇌ rmn [periplasm]. ijo1366_T_ECOLI_2021_RMNtex, no gene assigned.
- H+ [periplasm] + rmn [periplasm] → H+ [cytosol] + rmn [cytosol]. ijo1366_T_ECOLI_1875_RMNtpp, no gene assigned.
- fe3 [extracellular space] ⇌ fe3 [periplasm]. ijo1366_T_ECOLI_1736_FE3tex, no gene assigned.
- H2O [cytosol] + ATP [cytosol] + fe3 [periplasm] → ADP [cytosol] + Phosphate [cytosol] + H+ [cytosol] + fe3 [cytosol]. ijo1366_T_ECOLI_1552_FE3abcpp, no gene assigned.
- alaala [extracellular space] ⇌ alaala [periplasm]. ijo1366_T_ECOLI_1488_ALAALAtex, no gene assigned.
- H2O [cytosol] + ATP [cytosol] + alaala [periplasm] → ADP [cytosol] + Phosphate [cytosol] + H+ [cytosol] + alaala [cytosol]. ijo1366_T_ECOLI_1489_ALAALAabcpp, no gene assigned.
- mnl [extracellular space] ⇌ mnl [periplasm]. ijo1366_T_ECOLI_1960_MNLtex, no gene assigned.
- Phosphoenolpyruvate [cytosol] + mnl [periplasm] → Pyruvate [cytosol] + mnl1p [cytosol]. ijo1366_T_ECOLI_1961_MNLptspp, no gene assigned.
- co2 [extracellular space] ⇌ co2 [periplasm]. ijo1366_T_ECOLI_1661_CO2tex, no gene assigned.
- 23cump [extracellular space] ⇌ 23cump [periplasm]. ijo1366_T_ECOLI_1399_23CUMPtex, no gene assigned.
- H+ [periplasm] + anhgm4p [periplasm] → H+ [cytosol] + N-Acetyl-D-glucosamine(anhydrous)N-Acetylmuramyl-tetrapeptide [cytosol]. ijo1366_ECOLI_1498_AGM4Pt2pp_nottransport, no gene assigned.
- dca [extracellular space] ⇌ dca [periplasm]. ijo1366_T_ECOLI_1694_DCAtex, no gene assigned.
- ATP [cytosol] + CoA [cytosol] + H+ [periplasm] + dca [periplasm] → PPi [cytosol] + AMP [cytosol] + H+ [cytosol] + Decanoyl-CoA [cytosol]. ijo1366_ECOLI_1529_FACOAL100t2pp_nottransport, no gene assigned.
- acgal1p [extracellular space] ⇌ acgal1p [periplasm]. ijo1366_T_ECOLI_1454_ACGAL1Ptex, no gene assigned.
- g3pc [extracellular space] ⇌ g3pc [periplasm]. ijo1366_T_ECOLI_1768_G3PCtex, no gene assigned.
- H2O [cytosol] + ATP [cytosol] + g3pc [periplasm] → ADP [cytosol] + Phosphate [cytosol] + H+ [cytosol] + g3pc [cytosol]. ijo1366_T_ECOLI_1559_G3PCabcpp, no gene assigned.
- arab-L [extracellular space] ⇌ arab-L [periplasm]. ijo1366_T_ECOLI_1500_ARBtex, no gene assigned.
- H+ [periplasm] + arab-L [periplasm] ⇌ H+ [cytosol] + arab-L [cytosol]. ijo1366_T_ECOLI_1502_ARBt2rpp, no gene assigned.
- H+ [periplasm] + arab-L [cytosol] → H+ [cytosol] + arab-L [periplasm]. ijo1366_T_ECOLI_1499_ARBt3ipp, no gene assigned.
- H2O [cytosol] + ATP [cytosol] + arab-L [periplasm] → ADP [cytosol] + Phosphate [cytosol] + H+ [cytosol] + arab-L [cytosol]. ijo1366_T_ECOLI_1501_ARBabcpp, no gene assigned.
- H+ [periplasm] + arbtn [extracellular space] → H+ [cytosol] + arbtn [periplasm]. T_ECOLI_1503_ARBTNtonex, no gene assigned.
- H2O [cytosol] + ATP [cytosol] + arbtn [periplasm] → ADP [cytosol] + Phosphate [cytosol] + H+ [cytosol] + arbtn [cytosol]. T_ECOLI_1504_ARBTNabcpp, no gene assigned.
- acac [extracellular space] ⇌ acac [periplasm]. ijo1366_T_ECOLI_1449_ACACtex, no gene assigned.
- H+ [periplasm] + acac [periplasm] ⇌ H+ [cytosol] + acac [cytosol]. ijo1366_T_ECOLI_1450_ACACt2pp, no gene assigned.
- H2O [cytosol] + ATP [cytosol] + 1,2-dihexadec-9-enoyl-sn-glycerol 3-phosphate [cytosol] → ADP [cytosol] + Phosphate [cytosol] + H+ [cytosol] + pa161 [periplasm]. ijo1366_T_ECOLI_1601_PA161abcpp, no gene assigned.
- asp-L [extracellular space] ⇌ asp-L [periplasm]. ijo1366_T_ECOLI_1518_ASPtex, no gene assigned.
- asp-L [periplasm] + 3 H+ [periplasm] → L-Aspartate [cytosol] + 3 H+ [cytosol]. ijo1366_T_ECOLI_1520_ASPt2_3pp, no gene assigned.
- asp-L [periplasm] + H+ [periplasm] ⇌ L-Aspartate [cytosol] + H+ [cytosol]. ijo1366_ASPt2pp_copy2, no gene assigned.
- asp-L [periplasm] + H+ [periplasm] → L-Aspartate [cytosol] + H+ [cytosol]. ijo1366_T_ECOLI_1522_ASPt2pp, no gene assigned.
- asp-L [periplasm] + 2 H+ [periplasm] → L-Aspartate [cytosol] + 2 H+ [cytosol]. ijo1366_T_ECOLI_1519_ASPt2_2pp, no gene assigned.
- H2O [cytosol] + ATP [cytosol] + asp-L [periplasm] → ADP [cytosol] + Phosphate [cytosol] + L-Aspartate [cytosol] + H+ [cytosol]. ijo1366_T_ECOLI_1521_ASPabcpp, no gene assigned.
- metsox-S-L [extracellular space] ⇌ metsox-S-L [periplasm]. T_ECOLI_1953_METSOX1tex, no gene assigned.
- H2O [cytosol] + ATP [cytosol] + metsox-S-L [periplasm] → ADP [cytosol] + Phosphate [cytosol] + H+ [cytosol] + metsox-S-L [cytosol]. T_ECOLI_1590_METSOX1abcpp, no gene assigned.
- H2O [cytosol] + ATP [cytosol] + Phosphatidylglycerophosphate (ditetradec-7-enoyl, n-C14:1) [cytosol] → ADP [cytosol] + Phosphate [cytosol] + H+ [cytosol] + pgp141 [periplasm]. ijo1366_T_ECOLI_1620_PGP141abcpp, no gene assigned.
- D-Lactate [extracellular space] ⇌ lac-D [periplasm]. ijo1366_T_ECOLI_1923_D_LACtex, no gene assigned.
- H+ [periplasm] + lac-D [periplasm] ⇌ H+ [cytosol] + lac-D [cytosol]. ijo1366_T_ECOLI_1850_D_LACt2pp, no gene assigned.
- 34dhpac [extracellular space] ⇌ 34dhpac [periplasm]. ijo1366_T_ECOLI_1431_34dhpactex, no gene assigned.
- cu [extracellular space] ⇌ cu [periplasm]. ijo1366_T_ECOLI_1679_CUtex, no gene assigned.
- 12dgr180 [periplasm] → 1,2-Diacyl-sn-glycerol (dioctadecanoyl, n-C18:0) [cytosol]. ijo1366_T_ECOLI_1386_12DGR180tipp, no gene assigned.
- 2agpe140 [periplasm] → 2-Acyl-sn-glycero-3-phosphoethanolamine (n-C14:0) [cytosol]. ijo1366_T_ECOLI_1405_2AGPE140tipp, no gene assigned.
- butso3 [extracellular space] ⇌ butso3 [periplasm]. ijo1366_T_ECOLI_1645_BUTSO3tex, no gene assigned.
- H2O [cytosol] + ATP [cytosol] + butso3 [periplasm] → ADP [cytosol] + Phosphate [cytosol] + H+ [cytosol] + Butanesulfonate [cytosol]. ijo1366_T_ECOLI_1523_BUTSO3abcpp, no gene assigned.
- dump [extracellular space] ⇌ dump [periplasm]. ijo1366_T_ECOLI_1716_DUMPtex, no gene assigned.
- ocdca [extracellular space] → ocdca [periplasm]. ijo1366_T_ECOLI_1993_OCDCAtexi, no gene assigned.
- ATP [cytosol] + CoA [cytosol] + H+ [periplasm] + ocdca [periplasm] → PPi [cytosol] + AMP [cytosol] + H+ [cytosol] + stcoa [cytosol]. ijo1366_ECOLI_1534_FACOAL180t2pp_nottransport, no gene assigned.
- thymd [extracellular space] ⇌ thymd [periplasm]. ijo1366_T_ECOLI_2042_THMDtex, no gene assigned.
- H+ [periplasm] + thymd [periplasm] → H+ [cytosol] + thymd [cytosol]. ijo1366_T_ECOLI_1883_THMDt2pp, no gene assigned.
- H+ [periplasm] + thymd [periplasm] ⇌ H+ [cytosol] + thymd [cytosol]. ijo1366_T_ECOLI_1884_THMDt2rpp, no gene assigned.
- 3-Hydroxypropanoate; C01013 [extracellular space] ⇌ 3-Hydroxypropanoate; C01013 [periplasm]. 3-hydroxypropionate transport via diffusion (extracellular to periplasm), no gene assigned.
- H+ [cytosol] + 3hpp [cytosol] → 3-Hydroxypropanoate; C01013 [periplasm] + H+ [periplasm]. 3-hydroxypropionate transport via proton symport (periplasm), no gene assigned.
- 5-Methylthio-D-ribose; C03089 [extracellular space] ⇌ 5-Methylthio-D-ribose; C03089 [periplasm]. 5-Methylthio-D-ribose transport via proton diffusion (extracellular to periplasm), no gene assigned.
- H+ [cytosol] + 5mtr [cytosol] → 5-Methylthio-D-ribose; C03089 [periplasm] + H+ [periplasm]. 5-Methylthio-D-ribose transport via proton symport (periplasm), no gene assigned.
- H2O [cytosol] + ATP [cytosol] + acolipa [periplasm] → ADP [cytosol] + Phosphate [cytosol] + H+ [cytosol] + acolipa [extracellular space]. Arabinose modified core oligosaccharide lipid A transport via ABC system (periplasm to extracellular), no gene assigned.
- H+ [periplasm] + Aerobactin [extracellular space] → H+ [cytosol] + Aerobactin [periplasm]. Aerobactin transport via ton system (extracellular), no gene assigned.
- H2O [cytosol] + ATP [cytosol] + Aerobactin [periplasm] → ADP [cytosol] + Phosphate [cytosol] + H+ [cytosol] + Aerobactin [cytosol]. Aerobactin transport via ABC system (periplasm), no gene assigned.
- Arbutin; C06186 [extracellular space] → Arbutin; C06186 [periplasm]. Arbutin transport via diffusion (extracellular to periplasm), no gene assigned.
- Phosphoenolpyruvate [cytosol] + Arbutin; C06186 [periplasm] → Pyruvate [cytosol] + arbt6p [cytosol]. Arbutin transport via PEP:Pyr PTS (periplasm), no gene assigned.
- Biotin; C00120 [extracellular space] ⇌ Biotin; C00120 [periplasm]. Biotin transport via diffusion (extracellular to periplasm), no gene assigned.
- H+ [periplasm] + Biotin; C00120 [periplasm] → H+ [cytosol] + btn [cytosol]. Biotin transport via proton symport (periplasm), no gene assigned.
- N,N'-diacetylchitobiose; C01674 [extracellular space] ⇌ N,N'-diacetylchitobiose; C01674 [periplasm]. Chitobiose transport via diffusion (extracellular to periplasm), no gene assigned.
- Phosphoenolpyruvate [cytosol] + N,N'-diacetylchitobiose; C01674 [periplasm] → Pyruvate [cytosol] + Diacetylchitobiose-6-phosphate [cytosol]. Chitobiose transport via PEP:Pyr PTS (periplasm), no gene assigned.
- Chloride; C00698 [extracellular space] ⇌ Chloride; C00698 [periplasm]. Chloride (Cl-1) transport via diffusion (extracellular to periplasm), no gene assigned.
- H+ [cytosol] + 2 Chloride; C00698 [periplasm] → H+ [periplasm] + 2 cl [cytosol]. Chloride transport out via proton antiport (2:1) (periplasm), no gene assigned.
- H2O [cytosol] + ATP [cytosol] + Core oligosaccharide lipid A diphosphate [periplasm] → ADP [cytosol] + Phosphate [cytosol] + H+ [cytosol] + Core oligosaccharide lipid A diphosphate [extracellular space]. Core oligosaccharide lipid A diphosphate transport via ABC system (periplasm to extracellular), no gene assigned.
- H2O [cytosol] + ATP [cytosol] + eca4colipa [periplasm] → ADP [cytosol] + Phosphate [cytosol] + H+ [cytosol] + eca4colipa [extracellular space]. Enterobacterial common antigen (x4) core oligosaccharide lipid A transport via ABC system (periplasm to extracellular), no gene assigned.
- H2O [cytosol] + ATP [cytosol] + enlipa [periplasm] → ADP [cytosol] + Phosphate [cytosol] + H+ [cytosol] + enlipa [extracellular space]. Phosphoethanolamine lipid A transport via ABC system (periplasm to extracellular), no gene assigned.
- H+ [periplasm] + fe3hox-un [cytosol] → H+ [cytosol] + fe3hox-un [periplasm]. Fe(III)hydroxamate unloaded secretion, no gene assigned.
- H+ [periplasm] + fecrm-un [cytosol] → H+ [cytosol] + fecrm-un [periplasm]. Ferrichrome (minus Fe) secretion (to periplasm), no gene assigned.
- H+ [periplasm] + feoxam-un [cytosol] → H+ [cytosol] + feoxam-un [periplasm]. Ferroxamine (minus Fe3) secretion (to periplasm), no gene assigned.
- L-Galactonate; C15930 [extracellular space] ⇌ L-Galactonate; C15930 [periplasm]. L-galactonate transport via diffusion (extracellular to periplasm), no gene assigned.
- H+ [periplasm] + L-Galactonate; C15930 [periplasm] → H+ [cytosol] + galctn-L [cytosol]. L-galactonate transport via proton symport (periplasm), no gene assigned.
- L-alanine-D-glutamate [extracellular space] ⇌ L-alanine-D-glutamate [periplasm]. L-alanyl-D-glutamate transport via diffusion (extracellular to periplasm), no gene assigned.
- H+ [periplasm] + L-alanine-D-glutamate [periplasm] → H+ [cytosol] + L-alanine-D-glutamate [cytosol]. L-alanyl-D-glutamate transport in via proton symport (periplasm), no gene assigned.
- L-alanine-L-glutamate [extracellular space] ⇌ L-alanine-L-glutamate [periplasm]. L-alanyl-L-glutamate transport via diffusion (extracellular to periplasm), no gene assigned.
- H+ [periplasm] + L-alanine-L-glutamate [periplasm] → H+ [cytosol] + L-alanine-L-glutamate [cytosol]. L-alanyl-L-glutamate transport in via proton symport (periplasm), no gene assigned.
- Lipoate; C00725 [extracellular space] ⇌ Lipoate; C00725 [periplasm]. Lipoate transport via diffusion (extracellular to periplasm), no gene assigned.
- H+ [periplasm] + Lipoate; C00725 [periplasm] → H+ [cytosol] + lipoate [cytosol]. Lipoate transport via proton symport (periplasm), no gene assigned.
- Methanol; C00132 [extracellular space] ⇌ Methanol; C00132 [periplasm]. Methanol transport via diffusion (extracellular to periplasm), no gene assigned.
- Methanol; C00132 [periplasm] ⇌ meoh [cytosol]. Methanol reversible transport via diffusion (periplasm), no gene assigned.
- metsox_S__L_e; L-Methionine Sulfoxide [extracellular space] ⇌ metsox_S__L_p; L-Methionine Sulfoxide [periplasm]. L-methionine S-oxide diffusion (extracellular), no gene assigned.
- H2O [cytosol] + ATP [cytosol] + metsox_S__L_p; L-Methionine Sulfoxide [periplasm] → ADP [cytosol] + Phosphate [cytosol] + H+ [cytosol] + metsox-S-L [cytosol]. L-methionine S-oxide transport via ABC system (periplasm), no gene assigned.
- 2 uaagmda [cytosol] → 2 H+ [cytosol] + 2 udcpdp [cytosol] + murein5p5p [periplasm]. Murein polymerizing transglycosylase, no gene assigned.
- Pyridoxamine; C00534 [extracellular space] ⇌ Pyridoxamine; C00534 [periplasm]. Pyridoxamine transport via diffusion (extracellular), no gene assigned.
- Pyridoxamine; C00534 [periplasm] → pydam [cytosol]. Pyridoxamine import, no gene assigned.
- Pyridoxine; C00314 [extracellular space] ⇌ Pyridoxine; C00314 [periplasm]. Pyridoxine transport via diffusion (extracellular), no gene assigned.
- Pyridoxine; C00314 [periplasm] → pydxn [cytosol]. Pyridoxine import, no gene assigned.
- Pyridoxal; C00250 [extracellular space] ⇌ Pyridoxal; C00250 [periplasm]. Pyridoxal transport via diffusion (extracellular), no gene assigned.
- Pyridoxal; C00250 [periplasm] → pydx [cytosol]. Pyridoxal import, no gene assigned.
- Quinate; C00296 [extracellular space] ⇌ Quinate; C00296 [periplasm]. Quinate transport via diffusion (extracellular to periplasm), no gene assigned.
- Quinate; C00296 [periplasm] ⇌ quin [cytosol]. Quinate transport (periplasm), no gene assigned.
- D-tartrate; C02107 [extracellular space] ⇌ D-tartrate; C02107 [periplasm]. D-tartrate transport via diffusion (extracellular to periplasm), no gene assigned.
- 3 H+ [periplasm] + D-tartrate; C02107 [periplasm] → 3 H+ [cytosol] + tartr-D [cytosol]. D-tartrate transport via proton symport (3 H) (periplasm), no gene assigned.
- H2O [cytosol] + ATP [cytosol] + cd2 [cytosol] → ADP [cytosol] + Phosphate [cytosol] + H+ [cytosol] + cd2 [periplasm]. ijo1366_T_ECOLI_1526_CD2abcpp, no gene assigned.
- cd2 [periplasm] → cd2 [cytosol]. ijo1366_T_ECOLI_1653_CD2tpp, no gene assigned.
- H+ [periplasm] + cd2 [cytosol] → H+ [cytosol] + cd2 [periplasm]. ijo1366_T_ECOLI_1651_CD2t3pp, no gene assigned.
- crn [periplasm] + crn-D [cytosol] → crn [cytosol] + crn-D [periplasm]. ijo1366_T_ECOLI_1672_CRNt8pp, no gene assigned.
- H2O [cytosol] + ATP [cytosol] + crn-D [periplasm] → ADP [cytosol] + Phosphate [cytosol] + H+ [cytosol] + crn-D [cytosol]. ijo1366_T_ECOLI_1542_CRNDabcpp, no gene assigned.
- H+ [periplasm] + crn-D [periplasm] ⇌ H+ [cytosol] + crn-D [cytosol]. ijo1366_T_ECOLI_1670_CRNDt2rpp, no gene assigned.
- Chloramphenicol; C00918 [extracellular space] ⇌ Chloramphenicol; C00918 [periplasm]. Chloramphenicol transport via diffusion (extracellular to periplasm), no gene assigned.
- H+ [periplasm] + Chloramphenicol; C00918 [periplasm] → H+ [cytosol] + Chloramphenicol; C00918 [extracellular space]. Chloramphenicol transport via TolC system, no gene assigned.
- Doxorubicin; C01661 [extracellular space] ⇌ Doxorubicin; C01661 [periplasm]. Doxorubicin transport via diffusion (extracellular to periplasm), no gene assigned.
- H+ [periplasm] + Doxorubicin; C01661 [periplasm] → H+ [cytosol] + Doxorubicin; C01661 [extracellular space]. Doxorubicin transport via TolC system, no gene assigned.
- Fusidic acid; C06694 [extracellular space] ⇌ Fusidic acid; C06694 [periplasm]. Fusidic acid transport via diffusion (extracellular to periplasm), no gene assigned.
- H+ [periplasm] + Fusidic acid; C06694 [periplasm] → H+ [cytosol] + Fusidic acid; C06694 [extracellular space]. Fusidic acid transport via TolC system, no gene assigned.
- Minocycline; C07225 [extracellular space] ⇌ Minocycline; C07225 [periplasm]. Minocycline transport via diffusion (extracellular to periplasm), no gene assigned.
- H+ [periplasm] + Minocycline; C07225 [periplasm] → H+ [cytosol] + Minocycline; C07225 [extracellular space]. Minocycline transport via TolC system, no gene assigned.
- Novobiocin; C05080 [extracellular space] ⇌ Novobiocin; C05080 [periplasm]. Novobiocin transport via diffusion (extracellular to periplasm), no gene assigned.
- H+ [periplasm] + Novobiocin; C05080 [periplasm] → H+ [cytosol] + Novobiocin; C05080 [extracellular space]. Novobiocin transport via TolC system, no gene assigned.
- Rifampin; C06688 [extracellular space] ⇌ Rifampin; C06688 [periplasm]. Rifampin transport via diffusion (extracellular to periplasm), no gene assigned.
- H+ [periplasm] + Rifampin; C06688 [periplasm] → H+ [cytosol] + Rifampin; C06688 [extracellular space]. Rifampin transport via TolC system, no gene assigned.
- Tetracycline; C06570 [extracellular space] ⇌ Tetracycline; C06570 [periplasm]. Tetracycline transport via diffusion (extracellular to periplasm), no gene assigned.
- H+ [periplasm] + Tetracycline; C06570 [periplasm] → H+ [cytosol] + Tetracycline; C06570 [extracellular space]. Tetracycline transport via TolC system, no gene assigned.